Nitrogen metabolism in Paenibacillus lactis 154
Subsystem of AGORA 1.03 Paenibacillus lactis 154, a genome-scale metabolic model of Paenibacillus lactis 154. It holds 9 reactions and 11 genes.

1. carbamate hydro-lyase
   Cyanate + H2O => Carbamate  (cytosol)
   Genes: g.27495.CDS.1589

2. carbamate hydro-lyase
   Carbamate + 2 H+ <=> CO2 + Ammonium  (cytosol)
   Genes: g.27495.CDS.1589

3. Nitrous-oxide reductase (Menaquinol)
   Nitrous oxide [extracellular space] + Ubiquinol-8 [cytosol] => H2O [extracellular space] + Nitrogen [extracellular space] + Ubiquinone-8 [cytosol]
   Genes: 743719.3.peg.4219 and 743719.3.peg.4220 and 743719.3.peg.4221 and 743719.3.peg.4222

4. nitric oxide dioxygenase, EC 1.14.12.17
   NADH + 2 Nitric oxide + 2 O2 => H+ + NAD+ + 2 Nitrate  (cytosol)
   Genes: g.27495.CDS.3489

5. Nitrate reductase (Ubiquinol-8)
   2 H+ [cytosol] + Nitrate [cytosol] + Ubiquinol-8 [cytosol] => H2O [cytosol] + 2 H+ [extracellular space] + Nitrite [cytosol] + Ubiquinone-8 [cytosol]
   Genes: 743719.3.peg.3193 and 743719.3.peg.3194 and 743719.3.peg.3195 and 743719.3.peg.3196

6. Nitrate reductase (Menaquinol-8)
   2 H+ [cytosol] + Menaquinol 8 [cytosol] + Nitrate [cytosol] => H2O [cytosol] + 2 H+ [extracellular space] + Menaquinone 8 [cytosol] + Nitrite [cytosol]
   Genes: 743719.3.peg.3193 and 743719.3.peg.3194 and 743719.3.peg.3195 and 743719.3.peg.3196

7. nitrate reductase NADH
   H+ + NADH + Nitrate => H2O + NAD+ + Nitrite  (cytosol)
   Genes: 743719.3.peg.1000

8. nitrate reductase NADPH
   H+ + NADPH + Nitrate => H2O + NADP+ + Nitrite  (cytosol)
   Genes: 743719.3.peg.1000

9. nitric oxide dioxygenase, EC 1.14.12.17
   NADPH + 2 Nitric oxide + 2 O2 => H+ + NADP+ + 2 Nitrate  (cytosol)
   Genes: g.27495.CDS.3489

Genes: g.27495.CDS.1589, 743719.3.peg.4219, 743719.3.peg.4220, 743719.3.peg.4221, 743719.3.peg.4222, 743719.3.peg.3193, 743719.3.peg.3194, 743719.3.peg.3195, 743719.3.peg.3196, g.27495.CDS.3489, 743719.3.peg.1000